Organism: Mus musculus
Category: Metabolite Pathway / Metabolic
Propagated by homology from PW024198

## Summary
A triglyceride (TG, triacylglycerol, TAG, or triacylglyceride) is an ester derived from glycerol and three fatty acids. Triglycerides are the main constituents of body fat in humans and other animals, as well as vegetable fat. They are also present in the blood to enable the bidirectional transference of adipose fat and blood glucose from the liver, and are a major component of human skin oils. (Wikipedia) De novo biosynthesis of triglycerides is also known as the phosphatidic acid pathway, and it is mainly associated with the liver and adipose tissue. All membrane-localized enzymes are coloured dark green in the image. First, dihydroxyacetone phosphate (or glycerone phosphate) from glycolysis is used by the cytosolic enzyme glycerol-3-phosphate dehydrogenase [NAD(+)] to synthesize sn-glycerol 3-phosphate. Second, the mitochondrial outer membrane enzyme glycerol-3-phosphate acyltransferase esterifies an acyl-group to the sn-1 position of sn-glycerol 3-phosphate to form 1-acyl-sn-glycerol 3-phosphate (lysophosphatidic acid or LPA). The next three steps are localized to the endoplasmic reticulum membrane. The enzyme 1-acyl-sn-glycerol-3-phosphate acyltransferase converts LPA into phosphatidic acid (1,2-diacyl-sn-glycerol 3-phosphate) by esterifying an acyl-group to the sn-2 position of the glycerol backbone. Next, magnesium-dependent phosphatidate phosphatase catalyzes the conversion of phosphatidic acid into diacylglycerol. Last, the enzyme diacylglycerol O-acyltransferase synthesizes triacylglycerol from diacylglycerol and a fatty acyl-CoA.

## Reactions among these elements
1. Dihydroxyacetone phosphate + NADH => Glycerol 3-phosphate + NAD; catalysed by Glycerol-3-phosphate dehydrogenase [NAD(+)], cytoplasmic (Gpd1)
2. Meadoyl-CoA + Glycerol 3-phosphate => Coenzyme A + LysoPA(20:3(5Z,8Z,11Z)/0:0); catalysed by Glycerol-3-phosphate acyltransferase (Gpam)
3. LysoPA(20:3(5Z,8Z,11Z)/0:0) + α-Linolenoyl-CoA => Coenzyme A + PA(20:3(5Z,8Z,11Z)/18:3(9Z,12Z,15Z)); catalysed by 1-Acyl-sn-glycerol-3-phosphate acyltransferase
4. PA(20:3(5Z,8Z,11Z)/18:3(9Z,12Z,15Z)) + Water => DG(20:3(5Z,8Z,11Z)/18:3(9Z,12Z,15Z)/0:0) + Phosphate; catalysed by Phosphatidate phosphatase
5. DG(20:3(5Z,8Z,11Z)/18:3(9Z,12Z,15Z)/0:0) + Docosahexaenoyl-CoA => TG(20:3(5Z,8Z,11Z)/18:3(9Z,12Z,15Z)/22:6(4Z,7Z,10Z,13Z,16Z,19Z)) + Coenzyme A; catalysed by Diacylglycerol O-acyltransferase

## Proteins
Glycerol-3-phosphate dehydrogenase [NAD(+)], cytoplasmic (Gpd1, P13707); Glycerol-3-phosphate dehydrogenase [NAD(+)], cytoplasmic (Gpd1, Q5DTS5); Glycerol-3-phosphate acyltransferase; 1-acyl-sn-glycerol-3-phosphate acyltransferase

## Genes in the diagram
Gpam, Agpat1, Lpin1, Dgat1

## Metabolites
Coenzyme A; DG(20:3(5Z,8Z,11Z)/18:3(9Z,12Z,15Z)/0:0); Dihydroxyacetone phosphate; Docosahexaenoyl-CoA; Glycerol 3-phosphate; Hydrogen Ion; LysoPA(20:3(5Z,8Z,11Z)/0:0); Meadoyl-CoA; NAD; NADH; PA(20:3(5Z,8Z,11Z)/18:3(9Z,12Z,15Z)); Phosphate; TG(20:3(5Z,8Z,11Z)/18:3(9Z,12Z,15Z)/22:6(4Z,7Z,10Z,13Z,16Z,19Z)); Water; α-Linolenoyl-CoA

## References
PMID 3027100, PMID 3755721, PMID 3015943, PMID 1721057, PMID 16682971, PMID 16141072, PMID 9299423, PMID 14656967, PMID 15367102, PMID 11792863, PMID 11138012, PMID 9789033

Pathway: De Novo Triacylglycerol Biosynthesis TG(20:3(5Z,8Z,11Z)/18:3(9Z,12Z,15Z)/22:6(4Z,7Z,10Z,13Z,16Z,19Z)) (SMP0136708, PW138376)